One subsystem of Path2Models BMID000000142379, a genome-scale metabolic model of Pan paniscus: 6 reactions and 7 genes.
The model assigns no subsystems; reactions are grouped by the KEGG pathway of their KEGG reaction, so a group may be only a fragment of its pathway. Arrows are two-way because the pipeline did not curate directions.

1. L-Glutamate:ammonia ligase (ADP-forming), EC 6.3.1.2
   H(+) + L-glutamine zwitterion + ADP + phosphate ⇌ NH4(+) + ATP + L-glutamate  (intracellular)
   Genes: GLUL or GLS2 or GLS
   KEGG R00253

2. L-glutamate:NAD+ oxidoreductase (deaminating), EC 1.4.1.2, 1.4.1.3, 1.4.1.4
   H2O + NAD(+) + L-glutamate ⇌ H(+) + NADH(2-) + NH4(+) + 2-oxoglutarate  (intracellular)
   Genes: GLUD2 or LOC100978645 or GLUD1
   KEGG R00243

3. L-Glutamate:NADP+ oxidoreductase (deaminating), EC 1.4.1.13, 1.4.1.2, 1.4.1.3, 1.4.1.4
   H2O + NADP(+) + L-glutamate ⇌ H(+) + NH4(+) + 2-oxoglutarate + NADPH  (intracellular)
   Genes: GLUD2 or LOC100978645 or GLUD1
   KEGG R00248

4. L-glutamate:NAD+ oxidoreductase (transaminating), EC 1.4.1.14
   H(+) + NADH(2-) + 2-oxoglutarate + L-glutamine zwitterion ⇌ NAD(+) + 2 L-glutamate  (intracellular)
   Genes: GLUD2 or LOC100978645 or GLUD1
   KEGG R00093

5. L-Glutamate:NADP+ oxidoreductase (transaminating), EC 1.4.1.13
   H(+) + 2-oxoglutarate + L-glutamine zwitterion + NADPH ⇌ NADP(+) + 2 L-glutamate  (intracellular)
   Genes: GLUD2 or LOC100978645 or GLUD1
   KEGG R00114

6. Carbon-dioxide:ammonia ligase (ADP-forming,carbamate-phosphorylating), EC 6.3.4.16
   3 H(+) + carbamoyl phosphate(2-) + 2 ADP + phosphate ⇌ CO(2) + NH4(+) + H2O + 2 ATP  (intracellular)
   Genes: CPS1
   KEGG R00149

Subsystem: Nitrogen metabolism